Membrane Lipid Metabolism in an organism or community that the file does not name
Subsystem of AA4 (Toepfer-Lab/C7-maize-syncom), a genome-scale metabolic model of an organism or community that the file does not name. It holds 37 reactions and 13 genes.
The model file names no subsystems; reactions are grouped by the subsystem or pathway that their identifiers have in BiGG, VMH, KEGG or MetaCyc, so a group may be only a fragment of its pathway.

1. Acetyl-CoA acyltransferase (hexadecanoyl-CoA), (r)
   3-Oxooctadecanoyl-CoA + Coenzyme A <=> Acetyl-CoA + Palmitoyl-CoA (n-C16:0CoA)  (cytosol)
   Genes: WP_014172105.1 or WP_032678623.1

2. Acetyl-CoA C-acetyltransferase, EC 2.3.1.9
   2 Acetyl-CoA <=> Acetoacetyl-CoA + Coenzyme A  (cytosol)
   Genes: WP_014172105.1 or WP_020883759.1 or WP_032678623.1 or WP_079231139.1

3. 3-hydroxyacyl-CoA dehydrogenase (acetoacetyl-CoA), EC 1.1.1.35
   Acetoacetyl-CoA + H+ + Nicotinamide adenine dinucleotide - reduced <=> (S)-3-Hydroxybutanoyl-CoA + Nicotinamide adenine dinucleotide  (cytosol)
   Genes: WP_079231584.1 or WP_079231815.1

4. 3-hydroxyacyl-CoA dehydratase (3-hydroxybutanoyl-CoA), EC 4.2.1.150, 4.2.1.17, 4.2.1.55
   (S)-3-Hydroxybutanoyl-CoA <=> Crotonoyl-CoA + H2O  (cytosol)
   Genes: WP_014170362.1 or WP_079231584.1 or WP_079231815.1

5. Acetyl-CoA C-acyltransferase (butanoyl-CoA) (r), EC 2.3.1.16, 2.3.1.9
   Acetyl-CoA + Butanoyl-CoA <=> 3-Oxohexanoyl-CoA + Coenzyme A  (cytosol)
   Genes: WP_014172105.1 or WP_032678623.1

6. 3-hydroxyacyl-CoA dehydrogenase (3-oxohexanoyl-CoA), EC 1.1.1.211, 1.1.1.35
   3-Oxohexanoyl-CoA + H+ + Nicotinamide adenine dinucleotide - reduced <=> (S)-3-Hydroxyhexanoyl-CoA + Nicotinamide adenine dinucleotide  (cytosol)
   Genes: WP_079231584.1 or WP_079231815.1

7. 3-hydroxyacyl-CoA dehydratase (3-hydroxyhexanoyl-CoA), EC 4.2.1.17, 4.2.1.74
   (S)-3-Hydroxyhexanoyl-CoA <=> H2O + Trans-Hex-2-enoyl-CoA  (cytosol)
   Genes: WP_014170362.1 or WP_079231584.1 or WP_079231815.1

8. Acyl-CoA dehydrogenase (hexanoyl-CoA), EC 1.3.99.3
   Flavin adenine dinucleotide oxidized + Hexanoyl-CoA (n-C6:0CoA) <=> Flavin adenine dinucleotide reduced + Trans-Hex-2-enoyl-CoA  (cytosol)
   Genes: WP_079231382.1

9. Acetyl-CoA C-acyltransferase (hexanoyl-CoA) (r), EC 2.3.1.9
   Acetyl-CoA + Hexanoyl-CoA (n-C6:0CoA) <=> 3-Oxooctanoyl-CoA + Coenzyme A  (cytosol)
   Genes: WP_014172105.1 or WP_032678623.1

10. 3-hydroxyacyl-CoA dehydrogenase (3-oxooctanoyl-CoA), EC 1.1.1.211, 1.1.1.35
   3-Oxooctanoyl-CoA + H+ + Nicotinamide adenine dinucleotide - reduced <=> (S)-3-Hydroxyoctanoyl-CoA + Nicotinamide adenine dinucleotide  (cytosol)
   Genes: WP_079231584.1 or WP_079231815.1

11. 3-hydroxyacyl-CoA dehydratase (3-hydroxyoctanoyl-CoA), EC 4.2.1.17, 4.2.1.74
   (S)-3-Hydroxyoctanoyl-CoA <=> H2O + Trans-Oct-2-enoyl-CoA  (cytosol)
   Genes: WP_014170362.1 or WP_079231584.1 or WP_079231815.1

12. Acyl-CoA dehydrogenase (octanoyl-CoA), EC 1.3.3.6, 1.3.8.7, 1.3.8.8, 1.3.99.-, 1.3.99.3
   Flavin adenine dinucleotide oxidized + Octanoyl-CoA (n-C8:0CoA) <=> Flavin adenine dinucleotide reduced + Trans-Oct-2-enoyl-CoA  (cytosol)
   Genes: WP_079231382.1

13. Acetyl-CoA C-acyltransferase (octanoyl-CoA) (r), EC 2.3.1.16, 2.3.1.9
   Acetyl-CoA + Octanoyl-CoA (n-C8:0CoA) <=> 3-Oxodecanoyl-CoA + Coenzyme A  (cytosol)
   Genes: WP_014172105.1 or WP_032678623.1

14. 3-hydroxyacyl-CoA dehydrogenase (3-oxodecanoyl-CoA), EC 1.1.1.211, 1.1.1.35
   3-Oxodecanoyl-CoA + H+ + Nicotinamide adenine dinucleotide - reduced <=> (S)-3-Hydroxydecanoyl-CoA + Nicotinamide adenine dinucleotide  (cytosol)
   Genes: WP_079231584.1 or WP_079231815.1

15. 3-hydroxyacyl-CoA dehydratase (3-hydroxydecanoyl-CoA), EC 4.2.1.17, 4.2.1.74
   (S)-3-Hydroxydecanoyl-CoA <=> Trans-Dec-2-enoyl-CoA + H2O  (cytosol)
   Genes: WP_014170362.1 or WP_079231584.1 or WP_079231815.1

16. Acyl-CoA dehydrogenase (decanoyl-CoA), EC 1.3.99.3
   Decanoyl-CoA (n-C10:0CoA) + Flavin adenine dinucleotide oxidized <=> Trans-Dec-2-enoyl-CoA + Flavin adenine dinucleotide reduced  (cytosol)
   Genes: WP_079231382.1

17. Acetyl-CoA C-acyltransferase (decanoyl-CoA) (r), EC 2.3.1.9
   Acetyl-CoA + Decanoyl-CoA (n-C10:0CoA) <=> 3-Oxododecanoyl-CoA + Coenzyme A  (cytosol)
   Genes: WP_014172105.1 or WP_032678623.1

18. 3-hydroxyacyl-CoA dehydrogenase (3-oxododecanoyl-CoA), EC 1.1.1.211, 1.1.1.35
   3-Oxododecanoyl-CoA + H+ + Nicotinamide adenine dinucleotide - reduced <=> (S)-3-Hydroxydodecanoyl-CoA + Nicotinamide adenine dinucleotide  (cytosol)
   Genes: WP_079231584.1 or WP_079231815.1

19. 3-hydroxyacyl-CoA dehydratase (3-hydroxydodecanoyl-CoA), EC 4.2.1.17, 4.2.1.74
   (S)-3-Hydroxydodecanoyl-CoA <=> H2O + Trans-Dodec-2-enoyl-CoA  (cytosol)
   Genes: WP_014170362.1 or WP_079231584.1 or WP_079231815.1

20. Acyl-CoA dehydrogenase (dodecanoyl-CoA), EC 1.3.3.6, 1.3.8.7, 1.3.8.8, 1.3.99.-, 1.3.99.3
   Dodecanoyl-CoA (n-C12:0CoA) + Flavin adenine dinucleotide oxidized <=> Flavin adenine dinucleotide reduced + Trans-Dodec-2-enoyl-CoA  (cytosol)
   Genes: WP_079231382.1

21. Acetyl-CoA C-acyltransferase (dodecanoyl-CoA) (r), EC 2.3.1.16, 2.3.1.9
   Acetyl-CoA + Dodecanoyl-CoA (n-C12:0CoA) <=> 3-Oxotetradecanoyl-CoA + Coenzyme A  (cytosol)
   Genes: WP_014172105.1 or WP_032678623.1

22. 3-hydroxyacyl-CoA dehydrogenase (3-oxotetradecanoyl-CoA), EC 1.1.1.211, 1.1.1.35
   3-Oxotetradecanoyl-CoA + H+ + Nicotinamide adenine dinucleotide - reduced <=> (S)-3-Hydroxytetradecanoyl-CoA + Nicotinamide adenine dinucleotide  (cytosol)
   Genes: WP_079231584.1 or WP_079231815.1

23. 3-hydroxyacyl-CoA dehydratase (3-hydroxytetradecanoyl-CoA), EC 4.2.1.17, 4.2.1.74
   (S)-3-Hydroxytetradecanoyl-CoA <=> H2O + Trans-Tetradec-2-enoyl-CoA  (cytosol)
   Genes: WP_014170362.1 or WP_079231584.1 or WP_079231815.1

24. Acyl-CoA dehydrogenase (tetradecanoyl-CoA), EC 1.3.3.6, 1.3.8.7, 1.3.8.8, 1.3.8.9, 1.3.99.-, 1.3.99.3
   Flavin adenine dinucleotide oxidized + Tetradecanoyl-CoA (n-C14:0CoA) <=> Flavin adenine dinucleotide reduced + Trans-Tetradec-2-enoyl-CoA  (cytosol)
   Genes: WP_079231382.1

25. 3-cis-2-trans-enoyl-CoA isomerase, EC 5.3.3.8
   Tetradecenoyl-CoA (n-C14:1CoA) <=> Trans-Tetradec-2-enoyl-CoA  (cytosol)
   Genes: WP_014170362.1 or WP_079231584.1

26. Acetyl-CoA C-acyltransferase (tetradecanoyl-CoA) (r), EC 2.3.1.155, 2.3.1.16, 2.3.1.9
   Acetyl-CoA + Tetradecanoyl-CoA (n-C14:0CoA) <=> 3-Oxohexadecanoyl-CoA + Coenzyme A  (cytosol)
   Genes: WP_014172105.1 or WP_032678623.1

27. 3-hydroxyacyl-CoA dehydrogenase (3-oxohexadecanoyl-CoA), EC 1.1.1.211, 1.1.1.35
   3-Oxohexadecanoyl-CoA + H+ + Nicotinamide adenine dinucleotide - reduced <=> (S)-3-Hydroxyhexadecanoyl-CoA + Nicotinamide adenine dinucleotide  (cytosol)
   Genes: WP_079231584.1 or WP_079231815.1

28. 3-hydroxyacyl-CoA dehydratase (3-hydroxyhexadecanoyl-CoA), EC 4.2.1.17, 4.2.1.74
   (S)-3-Hydroxyhexadecanoyl-CoA <=> H2O + Trans-Hexadec-2-enoyl-CoA  (cytosol)
   Genes: WP_014170362.1 or WP_079231584.1 or WP_079231815.1

29. Acyl-CoA dehydrogenase (hexadecanoyl-CoA), EC 1.3.3.6, 1.3.8.7, 1.3.8.8, 1.3.8.9, 1.3.99.-, 1.3.99.3
   Flavin adenine dinucleotide oxidized + Palmitoyl-CoA (n-C16:0CoA) <=> Flavin adenine dinucleotide reduced + Trans-Hexadec-2-enoyl-CoA  (cytosol)
   Genes: WP_079231382.1

30. 3-cis-2-trans-enoyl-CoA isomerase, EC 5.3.3.8
   Hexadecenoyl-CoA (n-C16:1CoA) <=> Trans-Hexadec-2-enoyl-CoA  (cytosol)
   Genes: WP_014170362.1 or WP_079231584.1

31. Acetyl-CoA carboxylase, EC 6.4.1.2
   Acetyl-CoA + ATP + Bicarbonate => ADP + H+ + Malonyl CoA + Phosphate  (cytosol)
   Genes: WP_230682138.1 or (WP_014168716.1 and WP_014171866.1 and WP_020883502.1) or (WP_014168716.1 and WP_014171866.1 and WP_020883123.1 and WP_020883502.1)

32. Acyl-CoA dehydrogenase (butanoyl-CoA), EC 1.3.3.6, 1.3.8.1, 1.3.8.7, 1.3.99.-, 1.3.99.3
   Butanoyl-CoA + Flavin adenine dinucleotide oxidized => Crotonoyl-CoA + Flavin adenine dinucleotide reduced  (cytosol)
   Genes: WP_079231382.1

33. Acyl-CoA dehydrogenase (octadecanoyl-CoA)
   Flavin adenine dinucleotide oxidized + Stearoyl-CoA (n-C18:0CoA) <=> Flavin adenine dinucleotide reduced + Trans-Octadec-2-enoyl-CoA  (cytosol)
   Genes: WP_079231382.1

34. 3-cis-2-trans-enoyl-CoA isomerase, EC 5.3.3.8
   Octadecenoyl-CoA (n-C18:1CoA) <=> Trans-Octadec-2-enoyl-CoA  (cytosol)
   Genes: WP_014170362.1 or WP_079231584.1

35. 3-hydroxyacyl-CoA dehydratase (3-hydroxyoctadecanoyl-CoA), EC 4.2.1.134, 4.2.1.17
   (S)-3-Hydroxyoctadecanoyl-CoA <=> H2O + Trans-Octadec-2-enoyl-CoA  (cytosol)
   Genes: WP_014170362.1 or WP_079231584.1 or WP_079231815.1

36. 3-hydroxyacyl-CoA dehydrogenase (3-oxooctadecanoyl-CoA), peroxisomal, EC 1.1.1.35
   3-Oxooctadecanoyl-CoA + H+ + Nicotinamide adenine dinucleotide - reduced <=> (S)-3-Hydroxyoctadecanoyl-CoA + Nicotinamide adenine dinucleotide  (cytosol)
   Genes: WP_079231584.1 or WP_079231815.1

37. 3-hydroxyacyl-CoA dehydratase (3-hydroxypentanoyl-CoA)
   3-Hydroxypentoyl-CoA <=> H2O + Pent-2-enoyl-CoA  (cytosol)
   Genes: WP_014170362.1

Genes: WP_014172105.1, WP_020883759.1, WP_032678623.1, WP_079231139.1, WP_230682138.1, WP_014168716.1, WP_014171866.1, WP_020883502.1, WP_020883123.1, WP_079231382.1, WP_014170362.1, WP_079231584.1, WP_079231815.1